One subsystem of Rhodopseudomonas_palustris_CGA009_SEED_model (yw595/SEED), a genome-scale metabolic model of Rhodopseudomonas palustris CGA009: 9 reactions and 13 genes.

- HMG-CoA <-> H2O + 3-Methylglutaconyl-CoA in the cytosol. (S)-3-Hydroxy-3-methylglutaryl-CoA hydro-lyase (EC 4.2.1.18), encoded by peg.2133.
- ATP + H2CO3 + Dimethylacryloyl-CoA <-> ADP + Phosphate + H+ + 3-Methylglutaconyl-CoA in the cytosol. 3-Methylcrotonoyl-CoA:carbon-dioxide ligase (ADP-forming) (EC 6.4.1.4), encoded by peg.2523 and peg.2524.
- 2-Oxoglutarate + L-Leucine <-> L-Glutamate + 4MOP in the cytosol. L-Leucine:2-oxoglutarate aminotransferase (EC 2.6.1.6), encoded by (peg.4349) or (peg.4570).
- TPP + H+ + 4MOP -> CO2 + 3-Methyl-1-hydroxybutyl-TPP in the cytosol. rxn07432 (EC 1.2.4.4), encoded by peg.2850.
- Lipoamide + 3-Methyl-1-hydroxybutyl-TPP <-> TPP + S-(3-Methylbutanoyl)-dihydrolipoamide-E in the cytosol. rxn07433 (EC 1.2.4.4), encoded by peg.2850.
- FAD + Isovaleryl-CoA <-> FADH2 + Dimethylacryloyl-CoA in the cytosol. 3-Methylbutanoyl-CoA:(acceptor) 2,3-oxidoreductase (EC 1.3.99.3), encoded by peg.1604.
- HMG-CoA <-> Acetyl-CoA + Acetoacetate in the cytosol. (S)-3-Hydroxy-3-methylglutaryl-CoA acetoacetate-lyase (EC 4.1.3.4), encoded by (peg.2525) or (peg.4536).
- Succinyl-CoA + Acetoacetate <-> Succinate + Acetoacetyl-CoA in the cytosol. Succinyl-CoA:3-oxo-acid CoA-transferase (EC 2.8.3.5), encoded by peg.4134 and peg.4135.
- ATP + CoA + H+ + Acetoacetate -> PPi + AMP + Acetoacetyl-CoA in the cytosol. Acetoacetate:CoA ligase (AMP-forming) (EC 6.2.1.16), encoded by (peg.2130) or (peg.2134).

Genes: peg.2133, peg.4134, peg.4135, peg.4349, peg.4570, peg.1604, peg.2523, peg.2524, peg.2850, peg.2525, peg.4536, peg.2130, peg.2134

Subsystem: Leucine Degradation and HMG-CoA Metabolism